C_acetobutylicum (DriesClose/Validation-PaRMMoSaHN): 4-nitrotoluene degradation II
Organism: an organism or community that the file does not name
3 reactions and 3 genes.

1. 2-Aminomuconate semialdehyde:NAD+ 6-oxidoreductase (rxn02744_c0), EC 1.2.1.32
   H2O + NAD + 2-Aminomuconate semialdehyde <-> 3 H+ + NADH + o-Aminomuconate  (cytosol)
   Genes: BCPNCO_18690

2. 2-aminomuconate aminohydrolase (rxn02743_c0), EC 3.5.99.5
   H2O + H+ + o-Aminomuconate -> NH3 + 4-Oxalocrotonate  (cytosol)
   Genes: BCPNCO_13700 or BCPNCO_15220

3. 2-hydroxy-5-methyl-cis,cis-muconic semialdehyde:NAD+ 6-oxidoreductase (rxn03654_c0), EC 1.2.1.32
   H2O + NAD + 2-Hydroxy-5-methyl-cis,cis-muconic semialdehyde <-> 2 H+ + NADH + 2-Hydroxy-5-methyl-cis,cis-muconate  (cytosol)
   Genes: BCPNCO_18690